Transport [c, v] in Saccharomyces cerevisiae S288C
Subsystem of Model Exported from COBRA Toolbox (hongzhonglu/yeast_GEM_multi_omics_analysis), a genome-scale metabolic model of Saccharomyces cerevisiae S288C. It holds 32 reactions and 6 genes.

reaction | equation | compartment | EC | gene rule | PMID
r_1174: glycogen vacuolar 'transport' via autophagy | glycogen (s_0773) => glycogen (s_0774) | cytoplasm | - | - | -
r_1185: L-arganine transport | H+ (s_0802) + L-arginine (s_0965) => H+ (s_0794) + L-arginine (s_0968) | cytoplasm | - | YPQ1 or VBA2 | -
r_1187: L-asparagine transport | H+ (s_0802) + L-asparagine (s_0969) => H+ (s_0794) + L-asparagine (s_0972) | cytoplasm | - | AVT1 | -
r_1197: L-glutamine transport | H+ (s_0802) + L-glutamine (s_0999) => H+ (s_0794) + L-glutamine (s_1002) | cytoplasm | - | AVT1 | -
r_1200: L-histidine transport, vacuolar | H+ (s_0802) + L-histidine (s_1006) => H+ (s_0794) + L-histidine (s_1009) | cytoplasm | - | YPQ1 or VBA2 or VBA3 or VBA1 | -
r_1203: L-isoleucine transport | H+ (s_0802) + L-isoleucine (s_1016) => H+ (s_0794) + L-isoleucine (s_1019) | cytoplasm | - | AVT1 | -
r_1209: L-leucine transport, vacuoluar | H+ (s_0802) + L-leucine (s_1021) => H+ (s_0794) + L-leucine (s_1024) | cytoplasm | - | AVT1 | -
r_1212: L-lysine transport | H+ (s_0802) + L-lysine (s_1025) => H+ (s_0794) + L-lysine (s_1028) | cytoplasm | - | YPQ1 or VBA2 or VBA3 or VBA1 | -
r_1221: L-tyrosine transport | H+ (s_0802) + L-tyrosine (s_1051) => H+ (s_0794) + L-tyrosine (s_1055) | cytoplasm | - | VBA2 or AVT1 | -
r_1831: H+ diffusion | H+ (s_0794) <=> H+ (s_0802) | cytoplasm | - | - | -
r_2008: phosphate transport | phosphate (s_1322) <=> phosphate (s_1329) | cytoplasm | - | PHO91 | -
r_2080: trehalose vacuolar transport | trehalose (s_1520) <=> trehalose (s_1522) | cytoplasm | - | - | -
r_2099: water diffusion | H2O (s_0803) <=> H2O (s_0810) | cytoplasm | - | - | -
r_4399: L-alanyl-L-glutamate transport in via proton symport | H+ (s_0794) + Ala-Glu (s_4038) <=> H+ (s_0802) + Ala-Glu (s_4039) | cytoplasm | - | - | -
r_4401: Ala-Thr transport via proton symport | H+ (s_0794) + Ala-Thr (s_4041) <=> H+ (s_0802) + Ala-Thr (s_4042) | cytoplasm | - | - | -
r_4423: Gly-Met transport via proton symport | H+ (s_0794) + Gly-Met (s_4086) <=> H+ (s_0802) + Gly-Met (s_4087) | cytoplasm | - | - | -
r_4425: Gly-Gln transport via proton symport | H+ (s_0794) + Gly-Gln (s_4057) <=> H+ (s_0802) + Gly-Gln (s_4058) | cytoplasm | - | - | -
r_4426: Ala-Gln transport via proton symport | H+ (s_0794) + Ala-Gln (s_4035) <=> H+ (s_0802) + Ala-Gln (s_4036) | cytoplasm | - | - | -
r_4430: Ala-His transport via proton symport | H+ (s_0794) + Ala-His (s_4051) <=> H+ (s_0802) + Ala-His (s_4052) | cytoplasm | - | - | -
r_4431: ala-L-asp-L transport via proton symport | H+ (s_0794) + Ala-Asp (s_4120) <=> H+ (s_0802) + Ala-Asp (s_4121) | cytoplasm | - | - | -
r_4438: Gly-Glu transport via proton symport (cytosol to vacuole) | H+ (s_0794) + Gly-Glu (s_4060) <=> H+ (s_0802) + Gly-Glu (s_4061) | cytoplasm | - | - | -
r_4440: L-methionine transport, vacuoluar | L-methionine (s_1029) <=> L-methionine (s_3758) | cytoplasm | - | - | -
r_4441: L-threonine transport, vacuoluar | L-threonine (s_1045) <=> L-threonine (s_4043) | cytoplasm | - | - | -
r_4449: Met-Ala transport via proton symport (cytosol to vacuole) | H+ (s_0794) + Met-Ala (s_4144) <=> H+ (s_0802) + Met-Ala (s_3757) | cytoplasm | - | - | -
r_4472: Ala-Leu transport via proton symport (cytosol to vacuole) | H+ (s_0794) + Ala-Leu (s_4169) <=> H+ (s_0802) + Ala-Leu (s_3840) | cytoplasm | - | - | -
r_4474: L-alanylglycine transport via proton antiport | H+ (s_0794) + Ala-Gly (s_4171) <=> H+ (s_0802) + Ala-Gly (s_3838) | cytoplasm | - | - | -
r_4479: Gly-Asn transport via proton symport | H+ (s_0794) + Gly-Asn (s_4054) <=> H+ (s_0802) + Gly-Asn (s_4055) | cytoplasm | - | - | -
r_4482: L-alanine transport in via proton symport | H+ (s_0794) + L-alanine (s_0955) <=> H+ (s_0802) + L-alanine (s_3759) | cytoplasm | - | - | -
r_4483: Glycine transport (vacuole) | H+ (s_0794) + L-glycine (s_1003) <=> H+ (s_0802) + L-glycine (s_3839) | cytoplasm | - | - | -
r_4619: ATP transport | ATP (s_0434) + ADP (s_3883) <=> ADP (s_0394) + ATP (s_3881) | cytoplasm | - | - | -
r_4620: D-mannose 6-phosphate transport | D-mannose 6-phosphate (s_0574) <=> D-mannose 6-phosphate (s_3898) | cytoplasm | - | - | -
r_4744: polyphosphate transport, v-c | H+ (s_0802) + polyphosphate (s_4290) <=> H+ (s_0794) + polyphosphate (s_4018) | cytoplasm | - | - | -